AC (cumbof/muODE): pyruvate fermentation to propanoate I
Organism: an organism or community that the file does not name
3 reactions and 1 gene.

1. (S)-malate:NAD+ oxidoreductase (rxn00248_c0), EC 1.1.1.37
   NAD + L-Malate <=> H+ + NADH + Oxaloacetate  (cytosol)

2. (S)-2-Methyl-3-oxopropanoyl-CoA:pyruvate carboxyltransferase (rxn00678_c0), EC 2.1.3.1
   Pyruvate + D-methylmalonyl-CoA <=> Oxaloacetate + Propionyl-CoA  (cytosol)
   Genes: CP102254_1_1283

3. 3-(3,5-Diiodo-4-hydroxyphenyl)lactate:NAD+ oxidoreductase (rxn02459_c0), EC 1.1.1.37
   NAD + 3-(3,5-Diiodo-4-hydroxyphenyl)lactate <=> H+ + NADH + 3,5-Diiodo-4-hydroxyphenylpyruvate  (cytosol)